EMBL GEMs Clostridium ventriculi 2789STDY5834858: Transport, extracellular
Organism: Clostridium ventriculi 2789STDY5834858
30 reactions and 17 genes.
The model file names no subsystems; reactions are grouped by the subsystem or pathway that their identifiers have in BiGG, VMH, KEGG or MetaCyc, so a group may be only a fragment of its pathway.

reaction | equation | compartment | EC | gene rule | PMID
Acetaldehyde reversible transport | Acetaldehyde [extracellular space] ⇌ Acetaldehyde [cytosol] | several | - | none (spontaneous) | -
L alanine reversible transport via proton symport | L-Alanine [extracellular space] + H+ [extracellular space] ⇌ L-Alanine [cytosol] + H+ [cytosol] | several | - | WP_055257827.1 | -
L arganine reversible transport via proton symport | L-Arginine [extracellular space] + H+ [extracellular space] → L-Arginine [cytosol] + H+ [cytosol] | several | - | WP_055257806.1 or WP_055258376.1 or WP_055259766.1 | -
Butyrate transport via proton symport, reversible | Butyrate (n-C4:0) [extracellular space] + H+ [extracellular space] ⇌ Butyrate (n-C4:0) [cytosol] + H+ [cytosol] | several | - | - | -
Benzoate transport (diffusion) | Benzoate [extracellular space] ⇌ Benzoate [cytosol] | several | - | none (spontaneous) | -
Lysine/Cadaverine antiporter | 1,5-Diaminopentane [cytosol] + H+ [extracellular space] + L-Lysine [extracellular space] → H+ [cytosol] + L-Lysine [cytosol] + 1,5-Diaminopentane [extracellular space] | several | - | - | -
Choline transport via proton symport | Choline [extracellular space] + H+ [extracellular space] ⇌ Choline [cytosol] + H+ [cytosol] | several | - | - | -
CO2 transporter via diffusion | CO2 [extracellular space] ⇌ CO2 [cytosol] | several | - | none (spontaneous) | -
CO transporter via diffusion | Carbon monoxide [cytosol] ⇌ Carbon monoxide [extracellular space] | several | - | - | -
Deoxyadenosine transport in via proton symport | Deoxyadenosine [extracellular space] + H+ [extracellular space] → Deoxyadenosine [cytosol] + H+ [cytosol] | several | - | WP_055258080.1 | -
Deoxycytidine transport in via proton symport | Deoxycytidine [extracellular space] + H+ [extracellular space] → Deoxycytidine [cytosol] + H+ [cytosol] | several | - | WP_055258080.1 | -
Deoxyribose transport via ABC system | ATP [cytosol] + H2O [cytosol] + Deoxyribose [extracellular space] → ADP [cytosol] + H+ [cytosol] + Phosphate [cytosol] + Deoxyribose [cytosol] | several | - | - | -
Deoxyuridine transport in via proton symport | Deoxyuridine [extracellular space] + H+ [extracellular space] → Deoxyuridine [cytosol] + H+ [cytosol] | several | - | WP_055258080.1 | -
Guanine reversible transport via proton symport | Guanine [extracellular space] + H+ [extracellular space] → Guanine [cytosol] + H+ [cytosol] | several | - | WP_082412287.1 | -
H2O transport via diffusion | H2O [extracellular space] ⇌ H2O [cytosol] | several | - | WP_055258757.1 (can also be spontaneous) | -
H2St | Hydrogen sulfide [extracellular space] ⇌ Hydrogen sulfide [cytosol] | several | - | none (spontaneous) | -
Hypoxanthine reversible transport via proton symport | H+ [extracellular space] + Hypoxanthine [extracellular space] → H+ [cytosol] + Hypoxanthine [cytosol] | several | - | WP_082412287.1 | -
Potassium reversible transport  via proton symport | H+ [extracellular space] + Potassium [extracellular space] → H+ [cytosol] + Potassium [cytosol] | several | - | WP_055257346.1 | -
Lactose transport via proton symport | H+ [extracellular space] + Lactose [extracellular space] ⇌ H+ [cytosol] + Lactose [cytosol] | several | - | - | -
L lysine reversible transport via proton symport | H+ [extracellular space] + L-Lysine [extracellular space] → H+ [cytosol] + L-Lysine [cytosol] | several | - | WP_055259701.1 | -
Melibiose transport in via symport | H+ [extracellular space] + Melibiose [extracellular space] → H+ [cytosol] + Melibiose [cytosol] | several | - | WP_055258424.1 | -
Sodium proton antiporter  HNA is 11 | Sodium [cytosol] + H+ [extracellular space] → H+ [cytosol] + Sodium [extracellular space] | several | - | WP_055259169.1 or WP_055260033.1 | -
Ammonia reversible transport | Ammonium [extracellular space] ⇌ Ammonium [cytosol] | several | - | WP_082412315.1 (can also be spontaneous) | -
NMN permease | NMN [extracellular space] → NMN [cytosol] | several | - | WP_055257517.1 | -
NO transport (diffusion) | Nitric oxide [extracellular space] ⇌ Nitric oxide [cytosol] | several | - | - | -
O2 transport  diffusion | O2 [extracellular space] ⇌ O2 [cytosol] | several | - | none (spontaneous) | -
Putrescine/ornithine antiporter | Ornithine [cytosol] + Putrescine [extracellular space] ⇌ Putrescine [cytosol] + Ornithine [extracellular space] | several | - | WP_055257371.1 | -
Spermidine transport out via proton antiport | Spermidine [cytosol] + H+ [extracellular space] → H+ [cytosol] + Spermidine [extracellular space] | several | - | WP_055258013.1 | -
Urea transport via facilitate diffusion | Urea [extracellular space] ⇌ Urea [cytosol] | several | - | WP_055259794.1 | -
Uridine transport in via proton symport | H+ [extracellular space] + Uridine [extracellular space] → H+ [cytosol] + Uridine [cytosol] | several | - | WP_055258080.1 | -